One subsystem of AGORA2 Lactobacillus delbrueckii subsp bulgaricus ND02, a genome-scale metabolic model of Lactobacillus delbrueckii subsp bulgaricus ND02, version 2.01: 15 reactions and 16 genes.
Reactions are grouped by the subsystem they have in other AGORA2 strains.

- 5-Deoxyadenosine + H2O → 5-deoxyribose + Adenine in the cytoplasm. 5-deoxyadenosine nuclosidase, no gene assigned.
- S-Adenosyl-L-methionine + H+ → S-Adenosylmethioninamine + CO2 in the cytoplasm. Adenosylmethionine Decarboxylase (EC 4.1.1.50), no gene assigned. Rhea 15984; KEGG R00178; MetaNetX MNXR95455.
- L-arginine + H2O → L-citrulline + Ammonium in the cytoplasm. Arginine deiminase (EC 3.5.3.6), encoded by LDBND_RS08830 or WP_041811957.1 or LDBND_RS08830 or WP_041811957.1. MetaNetX MNXR81722.
- ATP + CO2 + Ammonium ⇌ ADP + Carbamoyl phosphate + 2 H+ in the cytoplasm. Carbamate kinase (EC 2.7.2.2), encoded by WP_013440113.1 or LDBND_RS08835. MetaNetX MNXR81878.
- creatinine + H2O + H+ ⇌ N-Methylhydantoin + Ammonium in the cytoplasm. Creatinine iminohydrolase, encoded by LDBND_RS10090.
- 2-Oxoglutarate + erythro-4-hydroxy-L-glutamate(1-) → 4-hydroxy-2-oxoglutarate(2-) + L-glutamate in the cytoplasm. L-Erythro-4-Hydroxyglutamate:2-Oxoglutarate Aminotransferase (EC 2.6.1.1), encoded by WP_013439129.1 or WP_013439371.1 or LDBND_RS03640. MetaNetX MNXR33771.
- ATP + L-glutamate → ADP + L-Glutamate 5-phosphate in the cytoplasm. glutamate 5-kinase (EC 2.7.2.11), encoded by 767455.3.759.peg. MetaNetX MNXR32778.
- L-Glutamate 5-phosphate + H+ + NADPH ⇌ L-Glutamate 5-semialdehyde + NADP+ + phosphate in the cytoplasm. Glutamate-5-semialdehyde dehydrogenase, reversible (EC 1.2.1.41), encoded by 767455.3.758.peg. MetaNetX MNXR2454.
- gamma-glutamyl-gamma-butyraldehyde + H2O + NADP+ ⇌ gamma-glutamyl-gamma aminobutyric acid + 2 H+ + NADPH in the cytoplasm. gamma-glutamyl-gamma aminobutyric acid dehydrogenase (EC 1.2.1.-), encoded by LDBND_RS06485 or WP_003615449.1. MetaNetX MNXR2598.
- gamma-glutamyl-gamma-butyraldehyde + H2O + NAD+ ⇌ gamma-glutamyl-gamma aminobutyric acid + 2 H+ + NADH in the cytoplasm. Gamma-glutamyl-gamma aminobutyric acid dehydrogenase, NAD (EC 1.2.1.-), encoded by WP_003615449.1 or LDBND_RS06485. MetaNetX MNXR85589.
- 5-Methylthioadenosine + H2O → 5-Methylthio-D-ribose + Adenine in the cytoplasm. methylthioadenosine nucleosidase (EC 3.2.2.16), encoded by LDBND_RS03405 and LDBND_RS03405. MetaNetX MNXR3638.
- NADP+ + L-proline ⇌ 1-Pyrroline-5-carboxylate + 2 H+ + NADPH in the cytoplasm. L-ProlineNADP+ 5-oxidoreductase (EC 1.5.1.2), encoded by WP_002877626.1 or LDBND_RS03745. MetaNetX MNXR7299.
- NAD+ + L-proline → 1-Pyrroline-5-carboxylate + 2 H+ + NADH in the cytoplasm. L-ProlineNAD+ 5-Oxidoreductase (EC 1.5.1.2, 1.5.99.8), encoded by WP_002877626.1 or LDBND_RS03745. Rhea 14108; KEGG R01248; MetaNetX MNXR102303.
- Putrescine + Spermidine ⇌ trimethylenediaminium + Homospermidine in the cytoplasm. Spermidine:putrescine 4-aminobutyltransferase, encoded by WP_013439101.1.
- 2 H2O + 2 H+ + N2-Succinyl-L-arginine → CO2 + 2 Ammonium + N2-Succinyl-L-ornithine in the cytoplasm. Succinylarginine dihydrolase (EC 2.6.1.69), encoded by LDBND_RS08830 or WP_041811957.1. MetaNetX MNXR84149.

Genes: LDBND_RS08830, WP_041811957.1, WP_013440113.1, LDBND_RS08835, LDBND_RS10090, WP_013439129.1, WP_013439371.1, LDBND_RS03640, 767455.3.758.peg, LDBND_RS06485, WP_003615449.1, 767455.3.759.peg, LDBND_RS03405, WP_002877626.1, LDBND_RS03745, WP_013439101.1

Subsystem: Arginine and proline metabolism